One subsystem of combined_model (LewisLabUCSD/celegans_reconciliation), a genome-scale metabolic model of an organism or community that the file does not name: 4 reactions and 3 genes.

1. 2-keto-isovalerate dehydrogenase (lipoamide), EC 1.2.4.4
   3-Methyl-2-oxobutanoate + [apo BCAA dehydrogenase E2 protein] N6-(lipoyl)lysine → CO2 + [apo BCAA dehydrogenase E2 protein] N6-(S-[2-methylpropanoyl]dihydrolipoyl)lysine  (mitochondrion)
   Genes: (Y39E4A.3) or (tag-173)
   Note: proteins: MONOMER909-2525, F27D4.5

2. Dihydrolipoyllysine-residue (2-methylpropanoyl)transferase, EC 2.3.1.168
   CoA + [apo BCAA dehydrogenase E2 protein] N6-(S-[2-methylpropanoyl]dihydrolipoyl)lysine → Isobutyryl-CoA + [apo BCAA dehydrogenase E2 protein] N6-(dihydrolipoyl)lysine  (mitochondrion)
   Genes: ZK669.4
   Note: proteins: ZK669.4

3. 2-keto-isovalerate dehydrogenase (lipoamide), EC 1.2.4.4
   3-Methyl-2-oxobutanoate + [apo BCAA dehydrogenase E2 protein] N6-(lipoyl)lysine → CO2 + [apo BCAA dehydrogenase E2 protein] N6-(S-[2-methylpropanoyl]dihydrolipoyl)lysine  (cytosol)
   Genes: (Y39E4A.3) or (tag-173)
   Note: proteins: MONOMER909-2525, F27D4.5

4. Dihydrolipoyllysine-residue (2-methylpropanoyl)transferase, EC 2.3.1.168
   CoA + [apo BCAA dehydrogenase E2 protein] N6-(S-[2-methylpropanoyl]dihydrolipoyl)lysine → Isobutyryl-CoA + [apo BCAA dehydrogenase E2 protein] N6-(dihydrolipoyl)lysine  (cytosol)
   Genes: ZK669.4
   Note: proteins: ZK669.4

Genes: Y39E4A.3, tag-173, ZK669.4

Subsystem: branched-chain alpha-keto acid dehydrogenase complex (for 2-oxoisovalerate)